One subsystem of The Consensus Genome-Scale Metabolic Model of Yeast (cltorrealba/DC_dFBA_Zenteno), a genome-scale metabolic model of Saccharomyces cerevisiae S288C: 213 reactions and 31 genes (part 1 of 2).

reaction | equation | compartment | EC | gene rule | PMID
4PP-IP5 depyrophosphorylation to IP6 | 4-diphospho-1D-myo-inositol pentakisphosphate + H2O => H+ + myo-inositol hexakisphosphate + phosphate | cytoplasm | 2.7.4.21, 2.7.4.24, 3.6.1.52, 3.6.1.60 | VIP1 [YLR410W] or DDP1 [YOR163W] | 17412958
5-diphosphoinositol-1,2,3,4,6-pentakisphosphate diphosphohydrolase | 5-diphospho-1D-myo-inositol pentakisphosphate + H2O => H+ + myo-inositol hexakisphosphate + phosphate | cytoplasm | 3.6.1.52, 3.6.1.60 | DDP1 [YOR163W] | 10419486
5PP-IP5 pyrophosphorylation to 4,5-PP2-IP4 | 5-diphospho-1D-myo-inositol pentakisphosphate + 2 H+ + phosphate <=> 4,5-bis(diphospho)-1D-myo-inositol tetrakisphosphate + H2O | cytoplasm | 2.7.4.21, 2.7.4.24 | VIP1 [YLR410W] | 17412958
5PP-IP5 pyrophosphorylation to 5,6-PP2-IP4 | 5-diphospho-1D-myo-inositol pentakisphosphate + 2 H+ + phosphate <=> 5,6-bis(diphospho)-1D-myo-inositol tetrakisphosphate + H2O | cytoplasm | 2.7.4.21, 2.7.4.24 | VIP1 [YLR410W] | 17412958
diphosphoinositol-1,3,4,6-tetrakisphosphate diphosphohydrolase | 5,6-bis(diphospho)-1D-myo-inositol tetrakisphosphate + 3 H2O => 3 H+ + myo-inositol 1,3,4,5,6-pentakisphosphate + 3 phosphate | cytoplasm | 3.6.1.52, 3.6.1.60 | DDP1 [YOR163W] | 10419486
6PP-IP5 depyrophosphorylation to IP6 | 6-diphospho-1D-myo-inositol pentakisphosphate + H2O => H+ + myo-inositol hexakisphosphate + phosphate | cytoplasm | 2.7.4.21, 2.7.4.24, 3.6.1.52, 3.6.1.60 | VIP1 [YLR410W] or DDP1 [YOR163W] | 17412958
myo-inositol-1-phosphate synthase | D-glucose 6-phosphate => 1D-myo-inositol 1-phosphate | cytoplasm | 5.5.1.4 | INO1 [YJL153C] | -
myo-inositol 1-phosphatase | 1D-myo-inositol 1-phosphate + H2O => myo-inositol + phosphate | cytoplasm | 3.1.3.25 | INM2 [YDR287W] or INM1 [YHR046C] | 10844654
PI synthase (1-16:0, 2-16:1), ER membrane | CDP-diacylglycerol (1-16:0, 2-16:1) + myo-inositol => 2 H+ + CMP + 1-phosphatidyl-1D-myo-inositol (1-16:0, 2-16:1) | endoplasmic reticulum membrane | 2.7.8.11 | PIS1 [YPR113W] | 22345606
PI synthase (1-16:1, 2-16:1), ER membrane | CDP-diacylglycerol (1-16:1, 2-16:1) + myo-inositol => 2 H+ + CMP + 1-phosphatidyl-1D-myo-inositol (1-16:1, 2-16:1) | endoplasmic reticulum membrane | 2.7.8.11 | PIS1 [YPR113W] | 22345606
PI synthase (1-18:0, 2-16:1), ER membrane | CDP-diacylglycerol (1-18:0, 2-16:1) + myo-inositol => 2 H+ + CMP + 1-phosphatidyl-1D-myo-inositol (1-18:0, 2-16:1) | endoplasmic reticulum membrane | 2.7.8.11 | PIS1 [YPR113W] | 22345606
PI synthase (1-18:1, 2-16:1), ER membrane | CDP-diacylglycerol (1-18:1, 2-16:1) + myo-inositol => 2 H+ + CMP + 1-phosphatidyl-1D-myo-inositol (1-18:1, 2-16:1) | endoplasmic reticulum membrane | 2.7.8.11 | PIS1 [YPR113W] | 22345606
PI synthase (1-16:0, 2-18:1), ER membrane | CDP-diacylglycerol (1-16:0, 2-18:1) + myo-inositol => 2 H+ + CMP + 1-phosphatidyl-1D-myo-inositol (1-16:0, 2-18:1) | endoplasmic reticulum membrane | 2.7.8.11 | PIS1 [YPR113W] | 22345606
PI synthase (1-16:1, 2-18:1), ER membrane | CDP-diacylglycerol (1-16:1, 2-18:1) + myo-inositol => 2 H+ + CMP + 1-phosphatidyl-1D-myo-inositol (1-16:1, 2-18:1) | endoplasmic reticulum membrane | 2.7.8.11 | PIS1 [YPR113W] | 22345606
PI synthase (1-18:0, 2-18:1), ER membrane | CDP-diacylglycerol (1-18:0, 2-18:1) + myo-inositol => 2 H+ + CMP + 1-phosphatidyl-1D-myo-inositol (1-18:0, 2-18:1) | endoplasmic reticulum membrane | 2.7.8.11 | PIS1 [YPR113W] | 22345606
PI synthase (1-18:1, 2-18:1), ER membrane | CDP-diacylglycerol (1-18:1, 2-18:1) + myo-inositol => 2 H+ + CMP + 1-phosphatidyl-1D-myo-inositol (1-18:1, 2-18:1) | endoplasmic reticulum membrane | 2.7.8.11 | PIS1 [YPR113W] | 22345606
phosphatidylinositol 4-kinase (1-16:0, 2-16:1), vacuolar membrane | H+ + 1-phosphatidyl-1D-myo-inositol (1-16:0, 2-16:1) + ATP => ADP + 1-phosphatidyl-1D-myo-inositol 4-phosphate (1-16:0, 2-16:1) | vacuolar membrane | 2.7.1.67 | LSB6 [YJL100W] | 22345606
phosphatidylinositol 4-kinase (1-16:1, 2-16:1), vacuolar membrane | H+ + ATP + 1-phosphatidyl-1D-myo-inositol (1-16:1, 2-16:1) => ADP + 1-phosphatidyl-1D-myo-inositol 4-phosphate (1-16:1, 2-16:1) | vacuolar membrane | 2.7.1.67 | LSB6 [YJL100W] | 22345606
phosphatidylinositol 4-kinase (1-18:0, 2-16:1), vacuolar membrane | H+ + ATP + 1-phosphatidyl-1D-myo-inositol (1-18:0, 2-16:1) => ADP + 1-phosphatidyl-1D-myo-inositol 4-phosphate (1-18:0, 2-16:1) | vacuolar membrane | 2.7.1.67 | LSB6 [YJL100W] | 22345606
phosphatidylinositol 4-kinase (1-18:1, 2-16:1), vacuolar membrane | H+ + ATP + 1-phosphatidyl-1D-myo-inositol (1-18:1, 2-16:1) => ADP + 1-phosphatidyl-1D-myo-inositol 4-phosphate (1-18:1, 2-16:1) | vacuolar membrane | 2.7.1.67 | LSB6 [YJL100W] | 22345606
phosphatidylinositol 4-kinase (1-16:0, 2-18:1), vacuolar membrane | H+ + ATP + 1-phosphatidyl-1D-myo-inositol (1-16:0, 2-18:1) => ADP + 1-phosphatidyl-1D-myo-inositol 4-phosphate (1-16:0, 2-18:1) | vacuolar membrane | 2.7.1.67 | LSB6 [YJL100W] | 22345606
phosphatidylinositol 4-kinase (1-16:1, 2-18:1), vacuolar membrane | H+ + ATP + 1-phosphatidyl-1D-myo-inositol (1-16:1, 2-18:1) => ADP + 1-phosphatidyl-1D-myo-inositol 4-phosphate (1-16:1, 2-18:1) | vacuolar membrane | 2.7.1.67 | LSB6 [YJL100W] | 22345606
phosphatidylinositol 4-kinase (1-18:0, 2-18:1), vacuolar membrane | H+ + ATP + 1-phosphatidyl-1D-myo-inositol (1-18:0, 2-18:1) => ADP + 1-phosphatidyl-1D-myo-inositol 4-phosphate (1-18:0, 2-18:1) | vacuolar membrane | 2.7.1.67 | LSB6 [YJL100W] | 22345606
phosphatidylinositol 4-kinase (1-18:1, 2-18:1), vacuolar membrane | H+ + ATP + 1-phosphatidyl-1D-myo-inositol (1-18:1, 2-18:1) => ADP + 1-phosphatidyl-1D-myo-inositol 4-phosphate (1-18:1, 2-18:1) | vacuolar membrane | 2.7.1.67 | LSB6 [YJL100W] | 22345606
phosphatidylinositol 4-kinase (1-16:0, 2-16:1), nucleus | ATP + H+ + 1-phosphatidyl-1D-myo-inositol (1-16:0, 2-16:1) => ADP + 1-phosphatidyl-1D-myo-inositol 4-phosphate (1-16:0, 2-16:1) | nucleus | 2.7.1.67 | PIK1 [YNL267W] | 22345606
PI 4-P 5-kinase (1-16:0, 2-16:1), nucleus | ATP + H+ + 1-phosphatidyl-1D-myo-inositol 4-phosphate (1-16:0, 2-16:1) => ADP + 1-phosphatidyl-1D-myo-inositol 4,5-bisphosphate (1-16:0, 2-16:1) | nucleus | 2.7.1.68 | MSS4 [YDR208W] | 22345606
PI 4,5-P2 phospholipase C (1-16:0, 2-16:1), nucleus | H2O + 1-phosphatidyl-1D-myo-inositol 4,5-bisphosphate (1-16:0, 2-16:1) => 1D-myo-inositol 1,4,5-trisphosphate + 6 H+ + diglyceride (1-16:0, 2-16:1) | nucleus | 3.1.4.11 | PLC1 [YPL268W] | 17382260
inositol-1,4,5-triphosphate 6-kinase, nucleus | 1D-myo-inositol 1,4,5-trisphosphate + ATP => 1D-myo-inositol 1,4,5,6-tetrakisphosphate + ADP + H+ | nucleus | 2.7.1.151 | ARG82 [YDR173C] | 11956213
inositol-1,4,5,6- tetrakisphosphate 3-kinase, nucleus | 1D-myo-inositol 1,4,5,6-tetrakisphosphate + ATP => ADP + H+ + myo-inositol 1,3,4,5,6-pentakisphosphate | nucleus | 2.7.1.151 | ARG82 [YDR173C] | 11956213
inositol-1,3,4,5,6-pentakisphosphate 2-kinase | ATP + myo-inositol 1,3,4,5,6-pentakisphosphate => ADP + H+ + myo-inositol hexakisphosphate | nucleus | 2.7.1.158 | IPK1 [YDR315C] | 10960485
inositol-1,4,5-trisphosphate 3-kinase, nucleus | 1D-myo-inositol 1,4,5-trisphosphate + ATP => 1D-myo-inositol 1,3,4,5-tetrakisphosphate + ADP + H+ | nucleus | 2.7.1.151 | ARG82 [YDR173C] | 11956213
inositol-1,3,4,5-triphosphate 6-kinase, nucleus | 1D-myo-inositol 1,3,4,5-tetrakisphosphate + ATP => ADP + H+ + myo-inositol 1,3,4,5,6-pentakisphosphate | nucleus | 2.7.1.151 | ARG82 [YDR173C] | 11956213
phosphatidylinositol 4-kinase (1-16:1, 2-16:1), nucleus | ATP + H+ + 1-phosphatidyl-1D-myo-inositol (1-16:1, 2-16:1) => ADP + 1-phosphatidyl-1D-myo-inositol 4-phosphate (1-16:1, 2-16:1) | nucleus | 2.7.1.67 | PIK1 [YNL267W] | 22345606
PI 4-P 5-kinase (1-16:1, 2-16:1), nucleus | ATP + H+ + 1-phosphatidyl-1D-myo-inositol 4-phosphate (1-16:1, 2-16:1) => ADP + 1-phosphatidyl-1D-myo-inositol 4,5-bisphosphate (1-16:1, 2-16:1) | nucleus | 2.7.1.68 | MSS4 [YDR208W] | 22345606
PI 4,5-P2 phospholipase C (1-16:1, 2-16:1), nucleus | H2O + 1-phosphatidyl-1D-myo-inositol 4,5-bisphosphate (1-16:1, 2-16:1) => 1D-myo-inositol 1,4,5-trisphosphate + 6 H+ + diglyceride (1-16:1, 2-16:1) | nucleus | 3.1.4.11 | PLC1 [YPL268W] | 17382260
phosphatidylinositol 4-kinase (1-18:0, 2-16:1), nucleus | ATP + H+ + 1-phosphatidyl-1D-myo-inositol (1-18:0, 2-16:1) => ADP + 1-phosphatidyl-1D-myo-inositol 4-phosphate (1-18:0, 2-16:1) | nucleus | 2.7.1.67 | PIK1 [YNL267W] | 22345606
PI 4-P 5-kinase (1-18:0, 2-16:1), nucleus | ATP + H+ + 1-phosphatidyl-1D-myo-inositol 4-phosphate (1-18:0, 2-16:1) => ADP + 1-phosphatidyl-1D-myo-inositol 4,5-bisphosphate (1-18:0, 2-16:1) | nucleus | 2.7.1.68 | MSS4 [YDR208W] | 22345606
PI 4,5-P2 phospholipase C (1-18:0, 2-16:1), nucleus | H2O + 1-phosphatidyl-1D-myo-inositol 4,5-bisphosphate (1-18:0, 2-16:1) => 1D-myo-inositol 1,4,5-trisphosphate + 6 H+ + diglyceride (1-18:0, 2-16:1) | nucleus | 3.1.4.11 | PLC1 [YPL268W] | 17382260
phosphatidylinositol 4-kinase (1-18:1, 2-16:1), nucleus | ATP + H+ + 1-phosphatidyl-1D-myo-inositol (1-18:1, 2-16:1) => ADP + 1-phosphatidyl-1D-myo-inositol 4-phosphate (1-18:1, 2-16:1) | nucleus | 2.7.1.67 | PIK1 [YNL267W] | 22345606
PI 4-P 5-kinase (1-18:1, 2-16:1), nucleus | ATP + H+ + 1-phosphatidyl-1D-myo-inositol 4-phosphate (1-18:1, 2-16:1) => ADP + 1-phosphatidyl-1D-myo-inositol 4,5-bisphosphate (1-18:1, 2-16:1) | nucleus | 2.7.1.68 | MSS4 [YDR208W] | 22345606
PI 4,5-P2 phospholipase C (1-18:1, 2-16:1), nucleus | H2O + 1-phosphatidyl-1D-myo-inositol 4,5-bisphosphate (1-18:1, 2-16:1) => 1D-myo-inositol 1,4,5-trisphosphate + 6 H+ + diglyceride (1-18:1, 2-16:1) | nucleus | 3.1.4.11 | PLC1 [YPL268W] | 17382260
phosphatidylinositol 4-kinase (1-16:0, 2-18:1), nucleus | ATP + H+ + 1-phosphatidyl-1D-myo-inositol (1-16:0, 2-18:1) => ADP + 1-phosphatidyl-1D-myo-inositol 4-phosphate (1-16:0, 2-18:1) | nucleus | 2.7.1.67 | PIK1 [YNL267W] | 22345606
PI 4-P 5-kinase (1-16:0, 2-18:1), nucleus | ATP + H+ + 1-phosphatidyl-1D-myo-inositol 4-phosphate (1-16:0, 2-18:1) => ADP + 1-phosphatidyl-1D-myo-inositol 4,5-bisphosphate (1-16:0, 2-18:1) | nucleus | 2.7.1.68 | MSS4 [YDR208W] | 22345606
PI 4,5-P2 phospholipase C (1-16:0, 2-18:1), nucleus | H2O + 1-phosphatidyl-1D-myo-inositol 4,5-bisphosphate (1-16:0, 2-18:1) => 1D-myo-inositol 1,4,5-trisphosphate + 6 H+ + diglyceride (1-16:0, 2-18:1) | nucleus | 3.1.4.11 | PLC1 [YPL268W] | 17382260
phosphatidylinositol 4-kinase (1-16:1, 2-18:1), nucleus | ATP + H+ + 1-phosphatidyl-1D-myo-inositol (1-16:1, 2-18:1) => ADP + 1-phosphatidyl-1D-myo-inositol 4-phosphate (1-16:1, 2-18:1) | nucleus | 2.7.1.67 | PIK1 [YNL267W] | 22345606
PI 4-P 5-kinase (1-16:1, 2-18:1), nucleus | ATP + H+ + 1-phosphatidyl-1D-myo-inositol 4-phosphate (1-16:1, 2-18:1) => ADP + 1-phosphatidyl-1D-myo-inositol 4,5-bisphosphate (1-16:1, 2-18:1) | nucleus | 2.7.1.68 | MSS4 [YDR208W] | 22345606
PI 4,5-P2 phospholipase C (1-16:1, 2-18:1), nucleus | H2O + 1-phosphatidyl-1D-myo-inositol 4,5-bisphosphate (1-16:1, 2-18:1) => 1D-myo-inositol 1,4,5-trisphosphate + 6 H+ + diglyceride (1-16:1, 2-18:1) | nucleus | 3.1.4.11 | PLC1 [YPL268W] | 17382260
phosphatidylinositol 4-kinase (1-18:0, 2-18:1), nucleus | ATP + H+ + 1-phosphatidyl-1D-myo-inositol (1-18:0, 2-18:1) => ADP + 1-phosphatidyl-1D-myo-inositol 4-phosphate (1-18:0, 2-18:1) | nucleus | 2.7.1.67 | PIK1 [YNL267W] | 22345606
PI 4-P 5-kinase (1-18:0, 2-18:1), nucleus | ATP + H+ + 1-phosphatidyl-1D-myo-inositol 4-phosphate (1-18:0, 2-18:1) => ADP + 1-phosphatidyl-1D-myo-inositol 4,5-bisphosphate (1-18:0, 2-18:1) | nucleus | 2.7.1.68 | MSS4 [YDR208W] | 22345606
PI 4,5-P2 phospholipase C (1-18:0, 2-18:1), nucleus | H2O + 1-phosphatidyl-1D-myo-inositol 4,5-bisphosphate (1-18:0, 2-18:1) => 1D-myo-inositol 1,4,5-trisphosphate + 6 H+ + diglyceride (1-18:0, 2-18:1) | nucleus | 3.1.4.11 | PLC1 [YPL268W] | 17382260
phosphatidylinositol 4-kinase (1-18:1, 2-18:1), nucleus | ATP + H+ + 1-phosphatidyl-1D-myo-inositol (1-18:1, 2-18:1) => ADP + 1-phosphatidyl-1D-myo-inositol 4-phosphate (1-18:1, 2-18:1) | nucleus | 2.7.1.67 | PIK1 [YNL267W] | 22345606
PI 4-P 5-kinase (1-18:1, 2-18:1), nucleus | ATP + H+ + 1-phosphatidyl-1D-myo-inositol 4-phosphate (1-18:1, 2-18:1) => ADP + 1-phosphatidyl-1D-myo-inositol 4,5-bisphosphate (1-18:1, 2-18:1) | nucleus | 2.7.1.68 | MSS4 [YDR208W] | 22345606
PI 4,5-P2 phospholipase C (1-18:1, 2-18:1), nucleus | H2O + 1-phosphatidyl-1D-myo-inositol 4,5-bisphosphate (1-18:1, 2-18:1) => 1D-myo-inositol 1,4,5-trisphosphate + 6 H+ + diglyceride (1-18:1, 2-18:1) | nucleus | 3.1.4.11 | PLC1 [YPL268W] | 17382260
phosphatidylinositol 3-kinase (1-16:0, 2-16:1), vacuolar membrane | H+ + 1-phosphatidyl-1D-myo-inositol (1-16:0, 2-16:1) + ATP => ADP + 1-phosphatidyl-1D-myo-inositol 3-phosphate (1-16:0, 2-16:1) | vacuolar membrane | 2.7.1.137, 2.7.11.1 | (VPS15 [YBR097W] and VPS34 [YLR240W]) or (VPS15 [YBR097W] and VPS34 [YLR240W] and VPS30 [YPL120W] and VPS38 [YLR360W]) or (VPS15 [YBR097W] and VPS34 [YLR240W] and ATG14 [YBR128C] and VPS30 [YPL120W] and ATG38 [YLR211C]) | 22345606
PI 3-P 5-kinase (1-16:0, 2-16:1), vacuolar membrane | H+ + ATP + 1-phosphatidyl-1D-myo-inositol 3-phosphate (1-16:0, 2-16:1) => ADP + 1-phosphatidyl-1D-myo-inositol 3,5-bisphosphate (1-16:0, 2-16:1) | vacuolar membrane | 2.7.1.150 | FAB1 [YFR019W] | 22345606
PI 3,5-P2 phosphatase (1-16:0, 2-16:1), vacuolar membrane | H2O + 1-phosphatidyl-1D-myo-inositol 3,5-bisphosphate (1-16:0, 2-16:1) => phosphate + 2 H+ + 1-phosphatidyl-1D-myo-inositol 3-phosphate (1-16:0, 2-16:1) | vacuolar membrane | 3.1.3.- | FAB1 [YFR019W] and FIG4 [YNL325C] and ATG18 [YFR021W] and VAC7 [YNL054W] and VAC14 [YLR386W] | 22345606
phosphatidylinositol 3-kinase (1-16:1, 2-16:1), vacuolar membrane | H+ + ATP + 1-phosphatidyl-1D-myo-inositol (1-16:1, 2-16:1) => ADP + 1-phosphatidyl-1D-myo-inositol 3-phosphate (1-16:1, 2-16:1) | vacuolar membrane | 2.7.1.137, 2.7.11.1 | (VPS15 [YBR097W] and VPS34 [YLR240W]) or (VPS15 [YBR097W] and VPS34 [YLR240W] and VPS30 [YPL120W] and VPS38 [YLR360W]) or (VPS15 [YBR097W] and VPS34 [YLR240W] and ATG14 [YBR128C] and VPS30 [YPL120W] and ATG38 [YLR211C]) | 22345606
PI 3-P 5-kinase (1-16:1, 2-16:1), vacuolar membrane | H+ + ATP + 1-phosphatidyl-1D-myo-inositol 3-phosphate (1-16:1, 2-16:1) => ADP + 1-phosphatidyl-1D-myo-inositol 3,5-bisphosphate (1-16:1, 2-16:1) | vacuolar membrane | 2.7.1.150 | FAB1 [YFR019W] | 22345606
PI 3,5-P2 phosphatase (1-16:1, 2-16:1), vacuolar membrane | H2O + 1-phosphatidyl-1D-myo-inositol 3,5-bisphosphate (1-16:1, 2-16:1) => phosphate + 2 H+ + 1-phosphatidyl-1D-myo-inositol 3-phosphate (1-16:1, 2-16:1) | vacuolar membrane | 3.1.3.- | FAB1 [YFR019W] and FIG4 [YNL325C] and ATG18 [YFR021W] and VAC7 [YNL054W] and VAC14 [YLR386W] | 22345606
phosphatidylinositol 3-kinase (1-18:0, 2-16:1), vacuolar membrane | H+ + ATP + 1-phosphatidyl-1D-myo-inositol (1-18:0, 2-16:1) => ADP + 1-phosphatidyl-1D-myo-inositol 3-phosphate (1-18:0, 2-16:1) | vacuolar membrane | 2.7.1.137, 2.7.11.1 | (VPS15 [YBR097W] and VPS34 [YLR240W]) or (VPS15 [YBR097W] and VPS34 [YLR240W] and VPS30 [YPL120W] and VPS38 [YLR360W]) or (VPS15 [YBR097W] and VPS34 [YLR240W] and ATG14 [YBR128C] and VPS30 [YPL120W] and ATG38 [YLR211C]) | 22345606
PI 3-P 5-kinase (1-18:0, 2-16:1), vacuolar membrane | H+ + ATP + 1-phosphatidyl-1D-myo-inositol 3-phosphate (1-18:0, 2-16:1) => ADP + 1-phosphatidyl-1D-myo-inositol 3,5-bisphosphate (1-18:0, 2-16:1) | vacuolar membrane | 2.7.1.150 | FAB1 [YFR019W] | 22345606
PI 3,5-P2 phosphatase (1-18:0, 2-16:1), vacuolar membrane | H2O + 1-phosphatidyl-1D-myo-inositol 3,5-bisphosphate (1-18:0, 2-16:1) => phosphate + 2 H+ + 1-phosphatidyl-1D-myo-inositol 3-phosphate (1-18:0, 2-16:1) | vacuolar membrane | 3.1.3.- | FAB1 [YFR019W] and FIG4 [YNL325C] and ATG18 [YFR021W] and VAC7 [YNL054W] and VAC14 [YLR386W] | 22345606
phosphatidylinositol 3-kinase (1-18:1, 2-16:1), vacuolar membrane | H+ + ATP + 1-phosphatidyl-1D-myo-inositol (1-18:1, 2-16:1) => ADP + 1-phosphatidyl-1D-myo-inositol 3-phosphate (1-18:1, 2-16:1) | vacuolar membrane | 2.7.1.137, 2.7.11.1 | (VPS15 [YBR097W] and VPS34 [YLR240W]) or (VPS15 [YBR097W] and VPS34 [YLR240W] and VPS30 [YPL120W] and VPS38 [YLR360W]) or (VPS15 [YBR097W] and VPS34 [YLR240W] and ATG14 [YBR128C] and VPS30 [YPL120W] and ATG38 [YLR211C]) | 22345606
PI 3-P 5-kinase (1-18:1, 2-16:1), vacuolar membrane | H+ + ATP + 1-phosphatidyl-1D-myo-inositol 3-phosphate (1-18:1, 2-16:1) => ADP + 1-phosphatidyl-1D-myo-inositol 3,5-bisphosphate (1-18:1, 2-16:1) | vacuolar membrane | 2.7.1.150 | FAB1 [YFR019W] | 22345606
PI 3,5-P2 phosphatase (1-18:1, 2-16:1), vacuolar membrane | H2O + 1-phosphatidyl-1D-myo-inositol 3,5-bisphosphate (1-18:1, 2-16:1) => phosphate + 2 H+ + 1-phosphatidyl-1D-myo-inositol 3-phosphate (1-18:1, 2-16:1) | vacuolar membrane | 3.1.3.- | FAB1 [YFR019W] and FIG4 [YNL325C] and ATG18 [YFR021W] and VAC7 [YNL054W] and VAC14 [YLR386W] | 22345606
phosphatidylinositol 3-kinase (1-16:0, 2-18:1), vacuolar membrane | H+ + ATP + 1-phosphatidyl-1D-myo-inositol (1-16:0, 2-18:1) => ADP + 1-phosphatidyl-1D-myo-inositol 3-phosphate (1-16:0, 2-18:1) | vacuolar membrane | 2.7.1.137, 2.7.11.1 | (VPS15 [YBR097W] and VPS34 [YLR240W]) or (VPS15 [YBR097W] and VPS34 [YLR240W] and VPS30 [YPL120W] and VPS38 [YLR360W]) or (VPS15 [YBR097W] and VPS34 [YLR240W] and ATG14 [YBR128C] and VPS30 [YPL120W] and ATG38 [YLR211C]) | 22345606
PI 3-P 5-kinase (1-16:0, 2-18:1), vacuolar membrane | H+ + ATP + 1-phosphatidyl-1D-myo-inositol 3-phosphate (1-16:0, 2-18:1) => ADP + 1-phosphatidyl-1D-myo-inositol 3,5-bisphosphate (1-16:0, 2-18:1) | vacuolar membrane | 2.7.1.150 | FAB1 [YFR019W] | 22345606
PI 3,5-P2 phosphatase (1-16:0, 2-18:1), vacuolar membrane | H2O + 1-phosphatidyl-1D-myo-inositol 3,5-bisphosphate (1-16:0, 2-18:1) => phosphate + 2 H+ + 1-phosphatidyl-1D-myo-inositol 3-phosphate (1-16:0, 2-18:1) | vacuolar membrane | 3.1.3.- | FAB1 [YFR019W] and FIG4 [YNL325C] and ATG18 [YFR021W] and VAC7 [YNL054W] and VAC14 [YLR386W] | 22345606
phosphatidylinositol 3-kinase (1-16:1, 2-18:1), vacuolar membrane | H+ + ATP + 1-phosphatidyl-1D-myo-inositol (1-16:1, 2-18:1) => ADP + 1-phosphatidyl-1D-myo-inositol 3-phosphate (1-16:1, 2-18:1) | vacuolar membrane | 2.7.1.137, 2.7.11.1 | (VPS15 [YBR097W] and VPS34 [YLR240W]) or (VPS15 [YBR097W] and VPS34 [YLR240W] and VPS30 [YPL120W] and VPS38 [YLR360W]) or (VPS15 [YBR097W] and VPS34 [YLR240W] and ATG14 [YBR128C] and VPS30 [YPL120W] and ATG38 [YLR211C]) | 22345606
PI 3-P 5-kinase (1-16:1, 2-18:1), vacuolar membrane | H+ + ATP + 1-phosphatidyl-1D-myo-inositol 3-phosphate (1-16:1, 2-18:1) => ADP + 1-phosphatidyl-1D-myo-inositol 3,5-bisphosphate (1-16:1, 2-18:1) | vacuolar membrane | 2.7.1.150 | FAB1 [YFR019W] | 22345606
PI 3,5-P2 phosphatase (1-16:1, 2-18:1), vacuolar membrane | H2O + 1-phosphatidyl-1D-myo-inositol 3,5-bisphosphate (1-16:1, 2-18:1) => phosphate + 2 H+ + 1-phosphatidyl-1D-myo-inositol 3-phosphate (1-16:1, 2-18:1) | vacuolar membrane | 3.1.3.- | FAB1 [YFR019W] and FIG4 [YNL325C] and ATG18 [YFR021W] and VAC7 [YNL054W] and VAC14 [YLR386W] | 22345606
phosphatidylinositol 3-kinase (1-18:0, 2-18:1), vacuolar membrane | H+ + ATP + 1-phosphatidyl-1D-myo-inositol (1-18:0, 2-18:1) => ADP + 1-phosphatidyl-1D-myo-inositol 3-phosphate (1-18:0, 2-18:1) | vacuolar membrane | 2.7.1.137, 2.7.11.1 | (VPS15 [YBR097W] and VPS34 [YLR240W]) or (VPS15 [YBR097W] and VPS34 [YLR240W] and VPS30 [YPL120W] and VPS38 [YLR360W]) or (VPS15 [YBR097W] and VPS34 [YLR240W] and ATG14 [YBR128C] and VPS30 [YPL120W] and ATG38 [YLR211C]) | 22345606
PI 3-P 5-kinase (1-18:0, 2-18:1), vacuolar membrane | H+ + ATP + 1-phosphatidyl-1D-myo-inositol 3-phosphate (1-18:0, 2-18:1) => ADP + 1-phosphatidyl-1D-myo-inositol 3,5-bisphosphate (1-18:0, 2-18:1) | vacuolar membrane | 2.7.1.150 | FAB1 [YFR019W] | 22345606
PI 3,5-P2 phosphatase (1-18:0, 2-18:1), vacuolar membrane | H2O + 1-phosphatidyl-1D-myo-inositol 3,5-bisphosphate (1-18:0, 2-18:1) => phosphate + 2 H+ + 1-phosphatidyl-1D-myo-inositol 3-phosphate (1-18:0, 2-18:1) | vacuolar membrane | 3.1.3.- | FAB1 [YFR019W] and FIG4 [YNL325C] and ATG18 [YFR021W] and VAC7 [YNL054W] and VAC14 [YLR386W] | 22345606
phosphatidylinositol 3-kinase (1-18:1, 2-18:1), vacuolar membrane | H+ + ATP + 1-phosphatidyl-1D-myo-inositol (1-18:1, 2-18:1) => ADP + 1-phosphatidyl-1D-myo-inositol 3-phosphate (1-18:1, 2-18:1) | vacuolar membrane | 2.7.1.137, 2.7.11.1 | (VPS15 [YBR097W] and VPS34 [YLR240W]) or (VPS15 [YBR097W] and VPS34 [YLR240W] and VPS30 [YPL120W] and VPS38 [YLR360W]) or (VPS15 [YBR097W] and VPS34 [YLR240W] and ATG14 [YBR128C] and VPS30 [YPL120W] and ATG38 [YLR211C]) | 22345606
PI 3-P 5-kinase (1-18:1, 2-18:1), vacuolar membrane | H+ + ATP + 1-phosphatidyl-1D-myo-inositol 3-phosphate (1-18:1, 2-18:1) => ADP + 1-phosphatidyl-1D-myo-inositol 3,5-bisphosphate (1-18:1, 2-18:1) | vacuolar membrane | 2.7.1.150 | FAB1 [YFR019W] | 22345606
PI 3,5-P2 phosphatase (1-18:1, 2-18:1), vacuolar membrane | H2O + 1-phosphatidyl-1D-myo-inositol 3,5-bisphosphate (1-18:1, 2-18:1) => phosphate + 2 H+ + 1-phosphatidyl-1D-myo-inositol 3-phosphate (1-18:1, 2-18:1) | vacuolar membrane | 3.1.3.- | FAB1 [YFR019W] and FIG4 [YNL325C] and ATG18 [YFR021W] and VAC7 [YNL054W] and VAC14 [YLR386W] | 22345606
PI 4,5-P2 phospholipase C (1-16:0, 2-16:1), cytoplasm | H2O + 1-phosphatidyl-1D-myo-inositol 4,5-bisphosphate (1-16:0, 2-16:1) => 6 H+ + diglyceride (1-16:0, 2-16:1) + 1D-myo-inositol 1,4,5-trisphosphate | cytoplasm | 3.1.4.11 | PLC1 [YPL268W] | 17382260
PI 4,5-P2 phospholipase C (1-16:1, 2-16:1), cytoplasm | H2O + 1-phosphatidyl-1D-myo-inositol 4,5-bisphosphate (1-16:1, 2-16:1) => 6 H+ + 1D-myo-inositol 1,4,5-trisphosphate + diglyceride (1-16:1, 2-16:1) | cytoplasm | 3.1.4.11 | PLC1 [YPL268W] | 17382260
PI 4,5-P2 phospholipase C (1-18:0, 2-16:1), cytoplasm | H2O + 1-phosphatidyl-1D-myo-inositol 4,5-bisphosphate (1-18:0, 2-16:1) => 6 H+ + 1D-myo-inositol 1,4,5-trisphosphate + diglyceride (1-18:0, 2-16:1) | cytoplasm | 3.1.4.11 | PLC1 [YPL268W] | 17382260
PI 4,5-P2 phospholipase C (1-18:1, 2-16:1), cytoplasm | H2O + 1-phosphatidyl-1D-myo-inositol 4,5-bisphosphate (1-18:1, 2-16:1) => 6 H+ + 1D-myo-inositol 1,4,5-trisphosphate + diglyceride (1-18:1, 2-16:1) | cytoplasm | 3.1.4.11 | PLC1 [YPL268W] | 17382260
PI 4,5-P2 phospholipase C (1-16:0, 2-18:1), cytoplasm | H2O + 1-phosphatidyl-1D-myo-inositol 4,5-bisphosphate (1-16:0, 2-18:1) => 6 H+ + 1D-myo-inositol 1,4,5-trisphosphate + diglyceride (1-16:0, 2-18:1) | cytoplasm | 3.1.4.11 | PLC1 [YPL268W] | 17382260
PI 4,5-P2 phospholipase C (1-16:1, 2-18:1), cytoplasm | H2O + 1-phosphatidyl-1D-myo-inositol 4,5-bisphosphate (1-16:1, 2-18:1) => 6 H+ + 1D-myo-inositol 1,4,5-trisphosphate + diglyceride (1-16:1, 2-18:1) | cytoplasm | 3.1.4.11 | PLC1 [YPL268W] | 17382260
PI 4,5-P2 phospholipase C (1-18:0, 2-18:1), cytoplasm | H2O + 1-phosphatidyl-1D-myo-inositol 4,5-bisphosphate (1-18:0, 2-18:1) => 6 H+ + 1D-myo-inositol 1,4,5-trisphosphate + diglyceride (1-18:0, 2-18:1) | cytoplasm | 3.1.4.11 | PLC1 [YPL268W] | 17382260
PI 4,5-P2 phospholipase C (1-18:1, 2-18:1), cytoplasm | H2O + 1-phosphatidyl-1D-myo-inositol 4,5-bisphosphate (1-18:1, 2-18:1) => 6 H+ + 1D-myo-inositol 1,4,5-trisphosphate + diglyceride (1-18:1, 2-18:1) | cytoplasm | 3.1.4.11 | PLC1 [YPL268W] | 17382260
PI 3-P phosphatase (1-16:0, 2-16:1), ER membrane | H2O + 1-phosphatidyl-1D-myo-inositol 3-phosphate (1-16:0, 2-16:1) => 2 H+ + phosphate + 1-phosphatidyl-1D-myo-inositol (1-16:0, 2-16:1) | endoplasmic reticulum membrane | 3.1.3.- | SAC1 [YKL212W] | 22345606
PI 3-P phosphatase (1-16:1, 2-16:1), ER membrane | H2O + 1-phosphatidyl-1D-myo-inositol 3-phosphate (1-16:1, 2-16:1) => 2 H+ + phosphate + 1-phosphatidyl-1D-myo-inositol (1-16:1, 2-16:1) | endoplasmic reticulum membrane | 3.1.3.- | SAC1 [YKL212W] | 22345606
PI 3-P phosphatase (1-18:0, 2-16:1), ER membrane | H2O + 1-phosphatidyl-1D-myo-inositol 3-phosphate (1-18:0, 2-16:1) => 2 H+ + phosphate + 1-phosphatidyl-1D-myo-inositol (1-18:0, 2-16:1) | endoplasmic reticulum membrane | 3.1.3.- | SAC1 [YKL212W] | 22345606
PI 3-P phosphatase (1-18:1, 2-16:1), ER membrane | H2O + 1-phosphatidyl-1D-myo-inositol 3-phosphate (1-18:1, 2-16:1) => 2 H+ + phosphate + 1-phosphatidyl-1D-myo-inositol (1-18:1, 2-16:1) | endoplasmic reticulum membrane | 3.1.3.- | SAC1 [YKL212W] | 22345606
PI 3-P phosphatase (1-16:0, 2-18:1), ER membrane | H2O + 1-phosphatidyl-1D-myo-inositol 3-phosphate (1-16:0, 2-18:1) => 2 H+ + phosphate + 1-phosphatidyl-1D-myo-inositol (1-16:0, 2-18:1) | endoplasmic reticulum membrane | 3.1.3.- | SAC1 [YKL212W] | 22345606
PI 3-P phosphatase (1-16:1, 2-18:1), ER membrane | H2O + 1-phosphatidyl-1D-myo-inositol 3-phosphate (1-16:1, 2-18:1) => 2 H+ + phosphate + 1-phosphatidyl-1D-myo-inositol (1-16:1, 2-18:1) | endoplasmic reticulum membrane | 3.1.3.- | SAC1 [YKL212W] | 22345606
PI 3-P phosphatase (1-18:0, 2-18:1), ER membrane | H2O + 1-phosphatidyl-1D-myo-inositol 3-phosphate (1-18:0, 2-18:1) => 2 H+ + phosphate + 1-phosphatidyl-1D-myo-inositol (1-18:0, 2-18:1) | endoplasmic reticulum membrane | 3.1.3.- | SAC1 [YKL212W] | 22345606
PI 3-P phosphatase (1-18:1, 2-18:1), ER membrane | H2O + 1-phosphatidyl-1D-myo-inositol 3-phosphate (1-18:1, 2-18:1) => 2 H+ + phosphate + 1-phosphatidyl-1D-myo-inositol (1-18:1, 2-18:1) | endoplasmic reticulum membrane | 3.1.3.- | SAC1 [YKL212W] | 22345606
PI 3-P phosphatase (1-16:0, 2-16:1), Golgi membrane | H2O + 1-phosphatidyl-1D-myo-inositol 3-phosphate (1-16:0, 2-16:1) => phosphate + 2 H+ + 1-phosphatidyl-1D-myo-inositol (1-16:0, 2-16:1) | Golgi membrane | 3.1.3.- | SAC1 [YKL212W] | 22345606
phosphatidylinositol 4-kinase (1-16:0, 2-16:1), Golgi membrane | H+ + 1-phosphatidyl-1D-myo-inositol (1-16:0, 2-16:1) + ATP => ADP + 1-phosphatidyl-1D-myo-inositol 4-phosphate (1-16:0, 2-16:1) | Golgi membrane | 2.7.1.67 | FRQ1 [YDR373W] and PIK1 [YNL267W] | 22345606
PI 4-P phosphatase (1-16:0, 2-16:1), Golgi membrane | H2O + 1-phosphatidyl-1D-myo-inositol 4-phosphate (1-16:0, 2-16:1) => phosphate + 2 H+ + 1-phosphatidyl-1D-myo-inositol (1-16:0, 2-16:1) | Golgi membrane | 3.1.3.- | SAC1 [YKL212W] | 22345606
PI 3-P phosphatase (1-16:1, 2-16:1), Golgi membrane | H2O + 1-phosphatidyl-1D-myo-inositol 3-phosphate (1-16:1, 2-16:1) => phosphate + 2 H+ + 1-phosphatidyl-1D-myo-inositol (1-16:1, 2-16:1) | Golgi membrane | 3.1.3.- | SAC1 [YKL212W] | 22345606
phosphatidylinositol 4-kinase (1-16:1, 2-16:1), Golgi membrane | H+ + ATP + 1-phosphatidyl-1D-myo-inositol (1-16:1, 2-16:1) => ADP + 1-phosphatidyl-1D-myo-inositol 4-phosphate (1-16:1, 2-16:1) | Golgi membrane | 2.7.1.67 | FRQ1 [YDR373W] and PIK1 [YNL267W] | 22345606
PI 4-P phosphatase (1-16:1, 2-16:1), Golgi membrane | H2O + 1-phosphatidyl-1D-myo-inositol 4-phosphate (1-16:1, 2-16:1) => phosphate + 2 H+ + 1-phosphatidyl-1D-myo-inositol (1-16:1, 2-16:1) | Golgi membrane | 3.1.3.- | SAC1 [YKL212W] | 22345606
PI 3-P phosphatase (1-18:0, 2-16:1), Golgi membrane | H2O + 1-phosphatidyl-1D-myo-inositol 3-phosphate (1-18:0, 2-16:1) => phosphate + 2 H+ + 1-phosphatidyl-1D-myo-inositol (1-18:0, 2-16:1) | Golgi membrane | 3.1.3.- | SAC1 [YKL212W] | 22345606
phosphatidylinositol 4-kinase (1-18:0, 2-16:1), Golgi membrane | H+ + ATP + 1-phosphatidyl-1D-myo-inositol (1-18:0, 2-16:1) => ADP + 1-phosphatidyl-1D-myo-inositol 4-phosphate (1-18:0, 2-16:1) | Golgi membrane | 2.7.1.67 | FRQ1 [YDR373W] and PIK1 [YNL267W] | 22345606
PI 4-P phosphatase (1-18:0, 2-16:1), Golgi membrane | H2O + 1-phosphatidyl-1D-myo-inositol 4-phosphate (1-18:0, 2-16:1) => phosphate + 2 H+ + 1-phosphatidyl-1D-myo-inositol (1-18:0, 2-16:1) | Golgi membrane | 3.1.3.- | SAC1 [YKL212W] | 22345606
PI 3-P phosphatase (1-18:1, 2-16:1), Golgi membrane | H2O + 1-phosphatidyl-1D-myo-inositol 3-phosphate (1-18:1, 2-16:1) => phosphate + 2 H+ + 1-phosphatidyl-1D-myo-inositol (1-18:1, 2-16:1) | Golgi membrane | 3.1.3.- | SAC1 [YKL212W] | 22345606
phosphatidylinositol 4-kinase (1-18:1, 2-16:1), Golgi membrane | H+ + ATP + 1-phosphatidyl-1D-myo-inositol (1-18:1, 2-16:1) => ADP + 1-phosphatidyl-1D-myo-inositol 4-phosphate (1-18:1, 2-16:1) | Golgi membrane | 2.7.1.67 | FRQ1 [YDR373W] and PIK1 [YNL267W] | 22345606
PI 4-P phosphatase (1-18:1, 2-16:1), Golgi membrane | H2O + 1-phosphatidyl-1D-myo-inositol 4-phosphate (1-18:1, 2-16:1) => phosphate + 2 H+ + 1-phosphatidyl-1D-myo-inositol (1-18:1, 2-16:1) | Golgi membrane | 3.1.3.- | SAC1 [YKL212W] | 22345606
PI 3-P phosphatase (1-16:0, 2-18:1), Golgi membrane | H2O + 1-phosphatidyl-1D-myo-inositol 3-phosphate (1-16:0, 2-18:1) => phosphate + 2 H+ + 1-phosphatidyl-1D-myo-inositol (1-16:0, 2-18:1) | Golgi membrane | 3.1.3.- | SAC1 [YKL212W] | 22345606
phosphatidylinositol 4-kinase (1-16:0, 2-18:1), Golgi membrane | H+ + ATP + 1-phosphatidyl-1D-myo-inositol (1-16:0, 2-18:1) => ADP + 1-phosphatidyl-1D-myo-inositol 4-phosphate (1-16:0, 2-18:1) | Golgi membrane | 2.7.1.67 | FRQ1 [YDR373W] and PIK1 [YNL267W] | 22345606
PI 4-P phosphatase (1-16:0, 2-18:1), Golgi membrane | H2O + 1-phosphatidyl-1D-myo-inositol 4-phosphate (1-16:0, 2-18:1) => phosphate + 2 H+ + 1-phosphatidyl-1D-myo-inositol (1-16:0, 2-18:1) | Golgi membrane | 3.1.3.- | SAC1 [YKL212W] | 22345606
PI 3-P phosphatase (1-16:1, 2-18:1), Golgi membrane | H2O + 1-phosphatidyl-1D-myo-inositol 3-phosphate (1-16:1, 2-18:1) => phosphate + 2 H+ + 1-phosphatidyl-1D-myo-inositol (1-16:1, 2-18:1) | Golgi membrane | 3.1.3.- | SAC1 [YKL212W] | 22345606

Subsystem: Inositol phosphate metabolism